ModelinRefCondition_sqdg183_6_9_12_c (bgoli/cbmpy-dev): Cofactor and Prosthetic Group Biosynthesis
Organism: an organism or community that the file does not name
67 reactions.
The model file names no subsystems; reactions are grouped by the subsystem or pathway that their identifiers have in BiGG, VMH, KEGG or MetaCyc, so a group may be only a fragment of its pathway.

1. thiamine kinase, EC 2.7.1.89
   ATP + Thiamin => ADP + H+ + Thiamin monophosphate  (cytosol)

2. 4-amino-4-deoxychorismate synthase, EC 2.6.1.85
   L-Glutamine + chorismate => L-Glutamate + 4-amino-4-deoxychorismate  (cytosol)

3. 4-aminobenzoate synthase, EC 4.1.3.38
   4-amino-4-deoxychorismate => H+ + Pyruvate + 4-Aminobenzoate  (cytosol)

4. 1-deoxy-D-xylulose 5-phosphate synthase, EC 2.2.1.7
   H+ + Pyruvate + Glyceraldehyde 3-phosphate => CO2 + 1-deoxy-D-xylulose 5-phosphate  (cytosol)

5. thiazole phosphate synthesis
   ATP + L-Cysteine + 1-deoxy-D-xylulose 5-phosphate + L-Tyrosine => H+ + CO2 + H2O + Diphosphate + AMP + L-Alanine + 4-Hydroxy-benzyl alcohol + 4-Methyl-5-(2-phosphoethyl)-thiazole  (cytosol)

6. thiamine-phosphate diphosphorylase, EC 2.5.1.3
   H+ + 4-Methyl-5-(2-phosphoethyl)-thiazole + 2-Methyl-4-amino-5-hydroxymethylpyrimidine diphosphate => Diphosphate + Thiamin monophosphate  (cytosol)

7. 8-amino-7-oxononanoate synthase, EC 2.3.1.47
   H+ + L-Alanine + Pimeloyl-CoA <=> CO2 + Coenzyme A + 8-Amino-7-oxononanoate  (cytosol)

8. Pyridoxine 5'-phosphate synthase
   Nicotinamide adenine dinucleotide + 1-deoxy-D-xylulose 5-phosphate + O-Phospho-4-hydroxy-L-threonine => H+ + Nicotinamide adenine dinucleotide - reduced + CO2 + 2 H2O + Phosphate + Pyridoxine 5'-phosphate  (cytosol)

9. 1-deoxy-D-xylulose reductoisomerase, EC 1.1.1.267
   H+ + Nicotinamide adenine dinucleotide phosphate - reduced + 1-deoxy-D-xylulose 5-phosphate => Nicotinamide adenine dinucleotide phosphate + 2-C-methyl-D-erythritol 4-phosphate  (cytosol)

10. 2-C-methyl-D-erythritol 4-phosphate cytidylyltransferase, EC 2.7.7.60
   H+ + CTP + 2-C-methyl-D-erythritol 4-phosphate => Diphosphate + 4-(cytidine 5'-diphospho)-2-C-methyl-D-erythritol  (cytosol)

11. 4-(cytidine 5'-diphospho)-2-C-methyl-D-erythritol kinase, EC 2.7.1.148
   ATP + 4-(cytidine 5'-diphospho)-2-C-methyl-D-erythritol => ADP + H+ + 2-phospho-4-(cytidine 5'-diphospho)-2-C-methyl-D-erythritol  (cytosol)

12. 2-C-methyl-D-erythritol 2,4-cyclodiphosphate synthase, EC 4.6.1.12
   2-phospho-4-(cytidine 5'-diphospho)-2-C-methyl-D-erythritol => CMP + 2-C-methyl-D-erythritol 2,4-cyclodiphosphate  (cytosol)

13. Glutamyl-tRNA synthetase, EC 6.1.1, 6.1.1.17, 6.1.1.24
   ATP + L-Glutamate + tRNA (Glu) => Diphosphate + AMP + L-Glutamyl-tRNA(Glu)  (cytosol)

14. glutamyl-tRNA reductase, EC 1.2.1.70
   H+ + Nicotinamide adenine dinucleotide phosphate - reduced + L-Glutamyl-tRNA(Glu) => Nicotinamide adenine dinucleotide phosphate + L-Glutamate 1-semialdehyde + tRNA (Glu)  (cytosol)

15. gamma-glutamylcysteine synthetase, EC 6.3.2.2
   ATP + L-Glutamate + L-Cysteine => ADP + H+ + Phosphate + gamma-L-Glutamyl-L-cysteine  (cytosol)

16. glutathione synthetase, EC 6.3.2.3
   ATP + Glycine + gamma-L-Glutamyl-L-cysteine => ADP + H+ + Phosphate + Reduced glutathione  (cytosol)

17. dihydrofolate synthase, EC 6.3.2.12, 6.3.2.17
   ATP + L-Glutamate + Dihydropteroate => ADP + H+ + Phosphate + 7,8-Dihydrofolate  (cytosol)

18. dihydrofolate reductase, EC 1.5.1.3
   H+ + Nicotinamide adenine dinucleotide phosphate - reduced + 7,8-Dihydrofolate <=> Nicotinamide adenine dinucleotide phosphate + 5,6,7,8-Tetrahydrofolate  (cytosol)

19. aspartate 1-decarboxylase, EC 4.1.1.11, 4.1.1.15
   H+ + L-Aspartate => CO2 + beta-Alanine  (cytosol)

20. pantothenate synthase, EC 6.3.2.1
   ATP + beta-Alanine + (R)-Pantoate => H+ + Diphosphate + AMP + (R)-Pantothenate  (cytosol)

21. pantothenate kinase, EC 2.7.1.33
   ATP + (R)-Pantothenate => ADP + H+ + D-4'-Phosphopantothenate  (cytosol)

22. dephospho-CoA kinase, EC 2.7.1.24
   ATP + Dephospho-CoA => ADP + H+ + Coenzyme A  (cytosol)

23. isochorismate synthase, EC 5.4.4.2
   chorismate <=> Isochorismate  (cytosol)

24. 2-succinyl-6-hydroxy-2,4-cyclohexadiene 1-carboxylate synthase
   Isochorismate + Succinate semialdehyde-thiamin diphosphate anion => Pyruvate + Thiamine diphosphate + 2-Succinyl-6-hydroxy-2,4-cyclohexadiene-1-carboxylate  (cytosol)

25. O-succinylbenzoate-CoA synthase, EC 4.2.1.113
   2-Succinyl-6-hydroxy-2,4-cyclohexadiene-1-carboxylate => H2O + o-Succinylbenzoate  (cytosol)

26. o-succinylbenzoate-CoA ligase, EC 6.2.1.26
   ATP + Coenzyme A + o-Succinylbenzoate => Diphosphate + AMP + O-Succinylbenzoyl-CoA  (cytosol)

27. naphthoate synthase, EC 4.1.3.36
   O-Succinylbenzoyl-CoA => Coenzyme A + 1,4-Dihydroxy-2-naphthoate  (cytosol)

28. 2-oxoglutarate decarboxylase, EC 4.1.1.71
   H+ + 2-Oxoglutarate + Thiamine diphosphate => CO2 + Succinate semialdehyde-thiamin diphosphate anion  (cytosol)

29. nicotinamide-nucleotide adenylyltransferase, EC 2.7.7.1, 2.7.7.18
   ATP + H+ + NMN => Nicotinamide adenine dinucleotide + Diphosphate  (cytosol)

30. Biotin synthase, EC 2.8.1.6
   S-Adenosyl-L-methionine + Dethiobiotin + Sulfur => H+ + Biotin + 5'-Deoxyadenosine + L-Methionine  (cytosol)

31. isopentenyl-diphosphate D-isomerase, EC 5.3.3.2
   Isopentenyl diphosphate <=> Dimethylallyl diphosphate  (cytosol)

32. dimethylallyltranstransferase, EC 2.5.1.1
   Dimethylallyl diphosphate + Isopentenyl diphosphate => Diphosphate + Geranyl diphosphate  (cytosol)

33. geranyltranstransferase, EC 2.5.1.10
   Isopentenyl diphosphate + Geranyl diphosphate => Diphosphate + Farnesyl diphosphate  (cytosol)

34. Heme O synthase, EC 2.5.1.-
   H2O + Protoheme + Farnesyl diphosphate => Diphosphate + Heme O  (cytosol)

35. Heme A synthase, EC 1.3
   H2O + Heme O => 4 H+ + Heme A  (cytosol)

36. Adenosyl cobinamide phosphate guanyltransferase, EC 2.7.7.62
   H+ + Adenosyl cobinamide phosphate + GTP => Adenosine-GDP-cobinamide + Diphosphate  (cytosol)

37. Adenosylcobalamin 5'-phosphate synthase, EC 2.7.8.26
   Adenosine-GDP-cobinamide + N1-(alpha-D-ribosyl)-5,6-dimethylbenzimidazole => H+ + Adenosylcobalamin + GMP  (cytosol)

38. NAD nucleosidase, EC 3.2.2.5, 3.2.2.6, 3.5.1.-
   Nicotinamide adenine dinucleotide + H2O => H+ + ADPribose + Nicotinamide  (cytosol)

39. L-aspartate oxidase, EC 1.4.3.16
   O2 + L-Aspartate => H+ + Hydrogen peroxide + Iminoaspartate  (cytosol)

40. quinolinate synthase, EC 2.5.1.72
   Iminoaspartate + Dihydroxyacetone phosphate => 2 H2O + Phosphate + Quinolinate  (cytosol)

41. nicotinate-nucleotide diphosphorylase (carboxylating), EC 2.4.2.19
   2 H+ + 5-Phospho-alpha-D-ribose 1-diphosphate + Quinolinate => CO2 + Diphosphate + Nicotinate D-ribonucleotide  (cytosol)

42. 5-amino-6-(5-phosphoribosylamino)uracil reductase, EC 1.1.1.193
   H+ + Nicotinamide adenine dinucleotide phosphate - reduced + 5-Amino-6-(5'-phosphoribosylamino)uracil => Nicotinamide adenine dinucleotide phosphate + 5-Amino-6-(5'-phosphoribitylamino)uracil  (cytosol)

43. pyrimidine phosphatase, EC 3.1.3.-, 3.1.3.104
   H2O + 5-Amino-6-(5'-phosphoribitylamino)uracil => Phosphate + 4-(1-D-Ribitylamino)-5-aminouracil  (cytosol)

44. riboflavin synthase, EC 2.5.1.78, 2.5.1.9
   3,4-dihydroxy-2-butanone 4-phosphate + 4-(1-D-Ribitylamino)-5-aminouracil => 2 H2O + Phosphate + 6,7-Dimethyl-8-(1-D-ribityl)lumazine  (cytosol)

45. riboflavin synthase(b), EC 2.5.1.9
   2 6,7-Dimethyl-8-(1-D-ribityl)lumazine => Riboflavin + 4-(1-D-Ribitylamino)-5-aminouracil  (cytosol)

46. riboflavin kinase, EC 2.7.1.26
   ATP + Riboflavin => ADP + H+ + FMN  (cytosol)

47. FMN adenylyltransferase, EC 2.7.7.2
   ATP + H+ + FMN => Diphosphate + Flavin adenine dinucleotide oxidized  (cytosol)

48. 3,4-Dihydroxy-2-butanone-4-phosphate synthase, EC 4.1.99.12
   D-Ribulose 5-phosphate => H+ + 3,4-dihydroxy-2-butanone 4-phosphate + Formate  (cytosol)

49. phosphopantothenoylcysteine decarboxylase, EC 4.1.1.36
   H+ + N-((R)-4-Phosphopantothenoyl)-L-cysteine => CO2 + Pantetheine 4'-phosphate  (cytosol)

50. 3-methyl-2-oxobutanoate hydroxymethyltransferase, EC 2.1.2.11
   H2O + 3-Methyl-2-oxobutanoate + 5,10-Methylenetetrahydrofolate => 5,6,7,8-Tetrahydrofolate + 2-Dehydropantoate  (cytosol)

51. 2-dehydropantoate 2-reductase, EC 1.1.1.169
   H+ + Nicotinamide adenine dinucleotide phosphate - reduced + 2-Dehydropantoate => Nicotinamide adenine dinucleotide phosphate + (R)-Pantoate  (cytosol)

52. porphobilinogen synthase, EC 4.2.1.24
   2 5-Amino-4-oxopentanoate => H+ + 2 H2O + Porphobilinogen  (cytosol)

53. hydroxymethylbilane synthase, EC 2.5.1.61, 4.3.1.8
   H2O + 4 Porphobilinogen => 4 Ammonium + Hydroxymethylbilane  (cytosol)

54. uroporphyrinogen-III synthase, EC 4.2.1.75
   Hydroxymethylbilane => H2O + Uroporphyrinogen III  (cytosol)

55. uroporphyrinogen methyltransferase, EC 2.1.1.107
   2 S-Adenosyl-L-methionine + Uroporphyrinogen III => H+ + 2 S-Adenosyl-L-homocysteine + dihydrosirohydrochlorin  (cytosol)

56. uroporphyrinogen decarboxylase (uroporphyrinogen III), EC 4.1.1.37
   4 H+ + Uroporphyrinogen III => 4 CO2 + Coproporphyrinogen III  (cytosol)

57. coproporphyrinogen oxidase (O2 required), EC 1.3.3.3
   2 H+ + O2 + Coproporphyrinogen III => 2 CO2 + 2 H2O + Protoporphyrinogen IX  (cytosol)

58. protoporphyrinogen oxidase (aerobic), EC 1.3.3.4
   1.5 O2 + Protoporphyrinogen IX => 3 H2O + Protoporphyrin  (cytosol)

59. Ferrochelatase, EC 4.99.1.1
   Fe2+ + Protoporphyrin => 2 H+ + Protoheme  (cytosol)

60. Oxygen Independent coproporphyrinogen-III oxidase, EC 1.3.98.3, 1.3.99.22
   2 S-Adenosyl-L-methionine + Coproporphyrinogen III => 2 CO2 + 2 5'-Deoxyadenosine + 2 L-Methionine + Protoporphyrinogen IX  (cytosol)

61. pyridoxamine 5'-phosphate oxidase, EC 1.4.3.5
   O2 + H2O + Pyridoxamine 5'-phosphate => Ammonium + Hydrogen peroxide + Pyridoxal 5'-phosphate  (cytosol)

62. Octaprenyl-hydroxybenzoate decarboxylase, EC 4.1.1.98
   H+ + 3-Octaprenyl-4-hydroxybenzoate => CO2 + 2-Octaprenylphenol  (cytosol)

63. NAD kinase, EC 2.7.1.23
   ATP + Nicotinamide adenine dinucleotide => ADP + H+ + Nicotinamide adenine dinucleotide phosphate  (cytosol)

64. adenosylcobyric acid synthase (glutamine-hydrolysing), EC 6.3.5.10
   4 ATP + 4 H2O + Adenosyl cobyrinate diamide + 4 L-Glutamine => 4 ADP + 4 H+ + 4 Phosphate + 4 L-Glutamate + Adenosyl cobyrinate hexaamide, Adenosylcobyric acid  (cytosol)

65. GTP cyclohydrolase I, EC 3.5.4.16
   H2O + GTP => H+ + Formate + 2-Amino-4-hydroxy-6-(erythro-1,2,3-trihydroxypropyl)dihydropteridine triphosphate  (cytosol)

66. Dihydroneopterin triphosphate pyrophosphatase, EC 3.6.1.67
   H2O + 2-Amino-4-hydroxy-6-(erythro-1,2,3-trihydroxypropyl)dihydropteridine triphosphate => H+ + Diphosphate + Dihydroneopterin monophosphate  (cytosol)

67. Dihydroneopterin monophosphate dephosphorylase, EC 3.6.1, 3.6.1.-
   H2O + Dihydroneopterin monophosphate => Phosphate + Dihydroneopterin  (cytosol)